SRR9219861.asm1 (Gibbons-Lab/2021_microbiome_course_data): Central Metabolism
Organism: an organism or community that the file does not name
7 reactions and 12 genes.
The model file names no subsystems; reactions are grouped by the subsystem or pathway that their identifiers have in BiGG, VMH, KEGG or MetaCyc, so a group may be only a fragment of its pathway.

1. 1,3-propanediol dehydrogenase (13PPDH), EC 1.1.1.202
   3-Hydroxypropanal + H+ + NADH ⇌ 1,3-Propanediol + NAD+  (cytosol)
   Genes: k141_242_11
   Rhea 23188, 23189; KEGG R03119; MetaNetX MNXR94691

2. Glycerol-3-phosphate dehydrogenase (FAD) (G3PD), EC 1.1.5.3, 1.1.99.5
   FAD + Glycerol 3-phosphate ⇌ Dihydroxyacetone phosphate + FADH2  (cytosol)
   Genes: k141_184_83
   Rhea 31283, 31284; KEGG R00848; MetaNetX MNXR99875

3. Isobutyryl-CoA mutase (IBTMr), EC 5.4.99.13
   Butanoyl-CoA ⇌ Isobutyryl-CoA  (cytosol)
   Genes: k141_132_7
   Rhea 13141, 13142; KEGG R01181; MetaNetX MNXR100777

4. Inositol 2-dehydrogenase (INS2D), EC 1.1.1.18
   Myo-Inositol + NAD+ → 2-Inosose + H+ + NADH  (cytosol)
   Genes: k141_252_73
   Rhea 16949, 16950; KEGG R01183; MetaNetX MNXR100842

5. 3-oxoacid CoA-transferase (Succinyl-CoA: acetoacetate) (OCOAT1), EC 2.8.3.5
   Acetoacetate + Succinyl-CoA ⇌ Acetoacetyl-CoA + Succinate  (cytosol)
   Genes: k141_132_4 or (k141_109_31 and k141_109_32)
   Rhea 25480, 25481; KEGG R00410; MetaNetX MNXR102148

6. Fumarate reductase / succinate dehydrogenase (irreversible) (periplasmic, membrane potential dissipating) (FRD2rpp)
   2 H+ [periplasm] + Menaquinone 8 [cytosol] + Succinate [cytosol] → Fumarate [cytosol] + 2 H+ [cytosol] + Menaquinol 8 [cytosol]
   Genes: k141_227_5
   MetaNetX MNXR99638

7. Pyruvate,phosphate dikinase. (PPDK), EC 2.7.9.1
   ATP + Phosphate + Pyruvate → AMP + H+ + Phosphoenolpyruvate + Diphosphate  (cytosol)
   Genes: k141_113_11 or k141_148_8 or k141_227_48 or k141_276_45
   Rhea 10756, 10757; KEGG R00206; MetaNetX MNXR103107